# Cardiolipin Biosynthesis CL(i-12:0/13:0/a-15:0/i-22:0) (SMP0306096)

Organism: Mus musculus
Category: Metabolite Pathway / Metabolic

## Description
Cardiolipin (CL) is an important component of the inner mitochondrial membrane where it constitutes about 20% of the total lipid composition. It is essential for the optimal function of numerous enzymes that are involved in mitochondrial energy metabolism (Wikipedia). Cardiolipin biosynthesis occurs mainly in the mitochondria, but there also exists an alternative synthesis route for CDP-diacylglycerol that takes place in the endoplasmic reticulum. This second route may supplement this pathway. All membrane-localized enzymes are coloured dark green in the image. First, dihydroxyacetone phosphate (or glycerone phosphate) from glycolysis is used by the cytosolic enzyme glycerol-3-phosphate dehydrogenase [NAD(+)] to synthesize sn-glycerol 3-phosphate. Second, the mitochondrial outer membrane enzyme glycerol-3-phosphate acyltransferase esterifies an acyl-group to the sn-1 position of sn-glycerol 3-phosphate to form 1-acyl-sn-glycerol 3-phosphate (lysophosphatidic acid or LPA). Third, the enzyme 1-acyl-sn-glycerol-3-phosphate acyltransferase converts LPA into phosphatidic acid (PA or 1,2-diacyl-sn-glycerol 3-phosphate) by esterifying an acyl-group to the sn-2 position of the glycerol backbone. PA is then transferred to the inner mitochondrial membrane to continue cardiolipin synthesis. Fourth, magnesium-dependent phosphatidate cytidylyltransferase catalyzes the conversion of PA into CDP-diacylglycerol. Fifth, CDP-diacylglycerol--glycerol-3-phosphate 3-phosphatidyltransferase synthesizes phosphatidylglycerophosphate (PGP). Sixth, phosphatidylglycerophosphatase and protein-tyrosine phosphatase dephosphorylates PGP to form phosphatidylglycerol (PG). Last, cardiolipin synthase catalyzes the synthesis of cardiolipin by transferring a phosphatidyl group from a second CDP-diacylglycerol to PG. It requires a divalent metal cation cofactor.

## Reactions among these elements
1. Dihydroxyacetone phosphate + NADH => Glycerol 3-phosphate + NAD; enzyme: Glycerol-3-phosphate dehydrogenase [NAD(+)], cytoplasmic (Gpd1)
2. Isododecanoyl-CoA + Glycerol 3-phosphate => Coenzyme A + LysoPA(i-12:0/0:0); enzyme: Glycerol-3-phosphate acyltransferase

## Proteins
Glycerol-3-phosphate dehydrogenase [NAD(+)], cytoplasmic (Gpd1, P13707); Glycerol-3-phosphate dehydrogenase [NAD(+)], cytoplasmic (Gpd1, Q5DTS5); 1-Acyl-sn-glycerol-3-phosphate acyltransferase epsilon (Agpat5, Q9D1E8); 1-acyl-sn-glycerol-3-phosphate acyltransferase epsilon (Agpat5, Q8CGN6); Phosphatidate cytidylyltransferase 2 (Cds2, Q99L43); Phosphatidate cytidylyltransferase 2 (Cds2, Q6NSU1); CDP-diacylglycerol--glycerol-3-phosphate 3-phosphatidyltransferase, mitochondrial (Pgs1, Q8BHF7); CDP-diacylglycerol--glycerol-3-phosphate 3-phosphatidyltransferase, mitochondrial (Pgs1, Q8R4R7); Phosphatidylglycerophosphatase and protein-tyrosine phosphatase 1 (Ptpmt1, Q66GT5); Phosphatidylglycerophosphatase and protein-tyrosine phosphatase 1 (Ptpmt1, Q9D622); Glycerol-3-phosphate acyltransferase; Cardiolipin synthase

## Genes in the diagram
Gpam, Crls1

## Metabolites
CDP-DG(a-15:0/i-22:0); Coenzyme A; Cytidine monophosphate; Cytidine triphosphate; Dihydroxyacetone phosphate; Glycerol 3-phosphate; Hydrogen Ion; Isododecanoyl-CoA; LysoPA(i-12:0/0:0); NAD; NADH; PG(16:0/16:0); Phosphate; Pyrophosphate; Tridecanoyl-CoA; Water

## References
PMID 3027100, PMID 3755721, PMID 3015943, PMID 1721057, PMID 16682971, PMID 16141072